Pathway: Galactose metabolism - Diaphorobacter sp. LI3
KEGG pathway dil00052
Organism: Diaphorobacter sp. LI3
Genes are placed on KEGG's reference pathway by orthology. The organism may not use every step.
Only part of this genome's gene assignments is listed here.
Class: Metabolism > Carbohydrate metabolism

## Reactions
UDP-alpha-D-galactose <=> UDP-glucose. UDP-glucose <=> UDP-alpha-D-galactose (R00291, EC 5.1.3.2). Catalysed by UDP-glucose 4-epimerase: galE (MRB47_16605).
